Amino sugar and nucleotide sugar metabolism in Rickettsia prowazekii str. Breinl
Subsystem of 1290428.3 (emmamglass/PATHGENN), a genome-scale metabolic model of Rickettsia prowazekii str. Breinl. It holds 5 reactions and 4 genes.
The model file names no subsystems; reactions are grouped by the subsystem or pathway that their identifiers have in BiGG, VMH, KEGG or MetaCyc, so a group may be only a fragment of its pathway.
Identifiers like rpo:MA1_01205 are KEGG genes, often of other species, which seem to stand in for this genome's matching genes.

- NADP + UDP-MurNAc <=> UDP-N-acetylglucosamine enolpyruvate + NADPH + H+ in the cytosol. UDP-N-acetylmuramate:NADP+ oxidoreductase (EC 1.1.1.158, 1.3.1.98), encoded by rpo:MA1_01205.
- UDP-MurNAc + NAD <=> NADH + H+ + UDP-N-acetylglucosamine enolpyruvate in the cytosol. UDP-N-acetylmuramate:NADP+ oxidoreductase (EC 1.1.1.158, 1.3.1.98), encoded by rpo:MA1_01205.
- N-Acetyl-D-glucosamine1-phosphate + UTP <=> PPi + UDP-N-acetylglucosamine in the cytosol. Udp-N-Acetylglucosamine Diphosphorylase (EC 2.7.7.23), encoded by rpr:RP454.
- UDP-N-acetylglucosamine <=> UDP-N-acetyl-D-mannosamine in the cytosol. UDP-N-acetyl-D-glucosamine 2-epimerase (EC 5.1.3.14), encoded by rpr:RP334.
- UDP-N-acetylglucosamine + Phosphoenolpyruvate => UDP-N-acetylglucosamine enolpyruvate + Phosphate in the cytosol. Phosphoenolpyruvate:Udp-N-Acetyl-D-Glucosamine 1-Carboxyvinyl-Transferase (EC 2.5.1.7), encoded by rpr:RP579.